One subsystem of Evidenced-Zma-Model_SEED_model (cropsinsilico/tissue-specific-FBA-models), a genome-scale metabolic model of Zea mays: 4 reactions and 12 genes.
The model file names no subsystems; reactions are grouped by the subsystem or pathway that their identifiers have in BiGG, VMH, KEGG or MetaCyc, so a group may be only a fragment of its pathway.

1. RXN-9550, EC 3.1.2.14
   H2O + O-(S-9Z-hexadecenoylpantetheine-4'-phosphoryl)-L-serine residue <-> Palmitoleic acid + H+ + ACP  (plastid_0)
   Genes: GRMZM2G079308_T02.CDS or GRMZM2G143955_T02.CDS or GRMZM2G079308_T01.CDS or GRMZM2G007489_T01.CDS or GRMZM2G102878_T02.CDS or GRMZM5G829544_T01.CDS or GRMZM2G406603_T02.CDS or GRMZM2G102878_T01.CDS or GRMZM2G102878_T03.CDS or GRMZM2G143955_T01.CDS or GRMZM2G406603_T01.CDS or GRMZM2G143955_T03.CDS

2. RXN-9550, EC 3.1.2.14
   H2O + O-(S-9Z-hexadecenoylpantetheine-4'-phosphoryl)-L-serine residue <-> Palmitoleic acid + ACP + H+  (nucleus_0)
   Genes: GRMZM2G079308_T02.CDS or GRMZM2G143955_T02.CDS or GRMZM2G079308_T01.CDS or GRMZM2G007489_T01.CDS or GRMZM2G102878_T02.CDS or GRMZM5G829544_T01.CDS or GRMZM2G406603_T02.CDS or GRMZM2G102878_T01.CDS or GRMZM2G102878_T03.CDS or GRMZM2G143955_T01.CDS or GRMZM2G406603_T01.CDS or GRMZM2G143955_T03.CDS

3. RXN-9550, EC 3.1.2.14
   H2O + O-(S-9Z-hexadecenoylpantetheine-4'-phosphoryl)-L-serine residue <-> Palmitoleic acid + H+ + ACP  (cytosol_0)
   Genes: GRMZM2G079308_T02.CDS or GRMZM2G143955_T02.CDS or GRMZM2G079308_T01.CDS or GRMZM2G007489_T01.CDS or GRMZM2G102878_T02.CDS or GRMZM5G829544_T01.CDS or GRMZM2G406603_T02.CDS or GRMZM2G102878_T01.CDS or GRMZM2G102878_T03.CDS or GRMZM2G143955_T01.CDS or GRMZM2G406603_T01.CDS or GRMZM2G143955_T03.CDS

4. RXN-9550, EC 3.1.2.14
   Palmitoleic acid + H+ + ACP -> H2O + O-(S-9Z-hexadecenoylpantetheine-4'-phosphoryl)-L-serine residue  (cytosol_0)
   Genes: unknown gene

Genes: GRMZM2G079308_T02.CDS, GRMZM2G143955_T02.CDS, GRMZM2G079308_T01.CDS, GRMZM2G007489_T01.CDS, GRMZM2G102878_T02.CDS, GRMZM5G829544_T01.CDS, GRMZM2G406603_T02.CDS, GRMZM2G102878_T01.CDS, GRMZM2G102878_T03.CDS, GRMZM2G143955_T01.CDS, GRMZM2G406603_T01.CDS, GRMZM2G143955_T03.CDS

Subsystem: palmitoleate biosynthesis II (plants and bacteria)